Alanine and aspartate metabolism in Escherichia coli 3431
Subsystem of AGORA2 Escherichia coli 3431, a genome-scale metabolic model of Escherichia coli 3431, version 2.01. It holds 12 reactions and 17 genes.

reaction | equation | compartment | EC | gene rule | PMID
Alanine Racemase | L-alanine <=> D-alanine | cytosol | 5.1.1.1 | 670892.3.2327.peg or 670892.3.3924.peg | -
D-alanine--D-alanine ligase (EC 6.3.2.4) | 2 D-alanine + ATP => ADP + D-Alanyl-D-alanine + H+ + phosphate | cytosol | 6.3.2.4 | - | -
D-Amino acid dehydrogenase | D-alanine + FAD + H2O => FADH2 + Ammonium + Pyruvate | cytosol | 1.4.99.1 | WP_001266912.1 or EC3431_RS06110 | -
N-Acetyl-L-Aspartate Amidohydrolase | N-acetyl-L-aspartate(2-) + H2O => Acetate + L-aspartate | cytosol | 3.5.1.15 | EC3431_RS0125085 | -
Argininosuccinate Synthase | L-aspartate + ATP + L-citrulline => AMP + N(omega)-(L-Arginino)succinate + H+ + Diphosphate | cytosol | 6.3.4.5 | 670892.3.2786_23.peg | -
Argininosuccinate Lyase | N(omega)-(L-Arginino)succinate <=> L-arginine + Fumarate | cytosol | 4.3.2.1 | 670892.3.2234_26.peg or 670892.3.3964_25.peg | -
Asparagine Synthase (Glutamine-Hydrolysing) | L-aspartate + ATP + L-glutamine + H2O => AMP + L-asparagine + L-glutamate + H+ + Diphosphate | cytosol | 6.3.5.4 | 670892.3.3038_11.peg | -
L Aspartate ammonia ligase ADP forming | L-aspartate + ATP + Ammonium <=> ADP + L-asparagine + H+ + phosphate | cytosol | - | EC3431_RS01270 | -
L-Asparagine Amidohydrolase / Cyanoamino Acid Metabolism / Nitrogen Metabolism Ec:3.5.1.1 Ec:3.5.1.38 | L-asparagine + H2O => L-aspartate + Ammonium | cytosol | 3.5.1.38 | 670892.3.2062_16.peg or 670892.3.4901_15.peg | -
asparagine synthetase | L-aspartate + ATP + Ammonium => AMP + L-asparagine + H+ + Diphosphate | cytosol | 6.3.1.1 | 670892.3.1137.peg | -
L-aspartase | L-aspartate => Fumarate + Ammonium | cytosol | 4.3.1.1 | WP_001340687.1 or EC3431_RS12695 | -
Aspartate Transaminase | 2-Oxoglutarate + L-aspartate <=> L-glutamate + Oxaloacetate | cytosol | 2.6.1.1 | 670892.3.267.peg or 670892.3.633.peg | -